A KEGG organism pathway
Organism: Helicobacter pylori oki154 (Prokaryotes > Bacteria > Campylobacterota > Helicobacter)
The steps and any description are KEGG's general ones. This genome's genes are matched to them by orthology.

[Reactions]
  O-Phospho-4-hydroxy-L-threonine => 2-Amino-3-oxo-4-phosphonooxybutyrate. O-Phospho-4-hydroxy-L-threonine + NAD+ <=> 2-Amino-3-oxo-4-phosphonooxybutyrate + NADH + H+ (R05681, EC 1.1.1.262). Catalysed by 4-hydroxythreonine-4-phosphate dehydrogenase: pdxA (HPOKI154_00040).
  2-Amino-3-oxo-4-phosphonooxybutyrate => 3-Amino-2-oxopropyl phosphate. 2-Amino-3-oxo-4-phosphonooxybutyrate <=> 3-Amino-2-oxopropyl phosphate + CO2 (R07406, EC 1.1.1.262). Catalysed by 4-hydroxythreonine-4-phosphate dehydrogenase: pdxA.
  3-Amino-2-oxopropyl phosphate => Pyridoxine phosphate. 3-Amino-2-oxopropyl phosphate + 1-Deoxy-D-xylulose 5-phosphate <=> Pyridoxine phosphate + Orthophosphate + 2 H2O (R05838, EC 2.6.99.2). Catalysed by pyridoxine 5-phosphate synthase: HPOKI154_00045.
  O-Phospho-4-hydroxy-L-threonine => 4-Hydroxy-L-threonine. O-Phospho-4-hydroxy-L-threonine + H2O <=> 4-Hydroxy-L-threonine + Orthophosphate (R05086, EC 4.2.3.1). Catalysed by threonine synthase: HPOKI154_00575.

This pathway is Vitamin B6 metabolism - Helicobacter pylori oki154.
KEGG pathway hpye00750
Class: Metabolism > Metabolism of cofactors and vitamins
